Organism: Homo sapiens
Category: Metabolic

Description:
A triglyceride (TG, triacylglycerol, TAG, or triacylglyceride) is an ester derived from glycerol and three fatty acids. Triglycerides are the main constituents of body fat in humans and other animals, as well as vegetable fat. They are also present in the blood to enable the bidirectional transference of adipose fat and blood glucose from the liver, and are a major component of human skin oils. (Wikipedia) De novo biosynthesis of triglycerides is also known as the phosphatidic acid pathway, and it is mainly associated with the liver and adipose tissue. All membrane-localized enzymes are coloured dark green in the image. First, dihydroxyacetone phosphate (or glycerone phosphate) from glycolysis is used by the cytosolic enzyme glycerol-3-phosphate dehydrogenase [NAD(+)] to synthesize sn-glycerol 3-phosphate. Second, the mitochondrial outer membrane enzyme glycerol-3-phosphate acyltransferase esterifies an acyl-group to the sn-1 position of sn-glycerol 3-phosphate to form 1-acyl-sn-glycerol 3-phosphate (lysophosphatidic acid or LPA). The next three steps are localized to the endoplasmic reticulum membrane. The enzyme 1-acyl-sn-glycerol-3-phosphate acyltransferase converts LPA into phosphatidic acid (1,2-diacyl-sn-glycerol 3-phosphate) by esterifying an acyl-group to the sn-2 position of the glycerol backbone. Next, magnesium-dependent phosphatidate phosphatase catalyzes the conversion of phosphatidic acid into diacylglycerol. Last, the enzyme diacylglycerol O-acyltransferase synthesizes triacylglycerol from diacylglycerol and a fatty acyl-CoA.

Proteins:
Glycerol-3-phosphate acyltransferase 1, mitochondrial (GPAM, Q9HCL2); Glycerol-3-phosphate dehydrogenase [NAD(+)], cytoplasmic (GPD1, P21695); 1-acyl-sn-glycerol-3-phosphate acyltransferase alpha (AGPAT1, Q99943); Diacylglycerol O-acyltransferase 1 (DGAT1, O75907); Phosphatidate phosphatase LPIN1 (LPIN1, Q14693)

Metabolites:
Coenzyme A; DG(14:1(9Z)/18:3(6Z,9Z,12Z)/0:0); Dihydroxyacetone phosphate; Glycerol 3-phosphate; Hydrogen Ion; LPA(14:1(9Z)/0:0); Meadoyl-CoA; Myristoleoyl-CoA; NAD; NADH; PA(14:1(9Z)/18:3(6Z,9Z,12Z)); Phosphate; TG(14:1(9Z)/18:3(6Z,9Z,12Z)/20:3(5Z,8Z,11Z)); Water; gamma-Linolenoyl-CoA

Reactions:
1. NADH + Dihydroxyacetone phosphate + Hydrogen Ion => NAD + Glycerol 3-phosphate; enzyme: Glycerol-3-phosphate dehydrogenase [NAD(+)], cytoplasmic (GPD1)
2. Myristoleoyl-CoA + Glycerol 3-phosphate => Coenzyme A + LPA(14:1(9Z)/0:0); enzyme: Glycerol-3-phosphate acyltransferase 1, mitochondrial (GPAM)
3. gamma-Linolenoyl-CoA + LPA(14:1(9Z)/0:0) => Coenzyme A + PA(14:1(9Z)/18:3(6Z,9Z,12Z)); enzyme: 1-acyl-sn-glycerol-3-phosphate acyltransferase alpha (AGPAT1)
4. Water + PA(14:1(9Z)/18:3(6Z,9Z,12Z)) => DG(14:1(9Z)/18:3(6Z,9Z,12Z)/0:0) + Phosphate; enzyme: Phosphatidate phosphatase LPIN1 (LPIN1)
5. DG(14:1(9Z)/18:3(6Z,9Z,12Z)/0:0) + Meadoyl-CoA => Coenzyme A + TG(14:1(9Z)/18:3(6Z,9Z,12Z)/20:3(5Z,8Z,11Z)); enzyme: Diacylglycerol O-acyltransferase 1 (DGAT1)

Linked pathways:
Glycolysis via Dihydroxyacetone phosphate

References:
PMID 18238778, PMID 21873652, PMID 16214399, PMID 8944226, PMID 24549054, PMID 7772607, PMID 14702039, PMID 17974005

Pathway: De Novo Triacylglycerol Biosynthesis TG(14:1(9Z)/18:3(6Z,9Z,12Z)/20:3(5Z,8Z,11Z)) (SMP0020964, PW021839)